# Purine Nucleotides De Novo Biosynthesis (SMP0436159)

Organism: Escherichia coli (strain B / BL21-DE3)
Category: Metabolite Pathway / Metabolic

## Summary
The biosynthesis of purine nucleotides is a complex process that begins with a phosphoribosyl pyrophosphate. This compound interacts with water and L-glutamine through a amidophosphoribosyl transferase resulting in a pyrophosphate, L-glutamic acid and a 5-phosphoribosylamine. The latter compound proceeds to interact with a glycine through an ATP driven phosphoribosylamine-glycine ligase resulting in the addition of glycine to the compound. This reaction releases an ADP, a phosphate, a hydrogen ion and a N1-(5-phospho-β-D-ribosyl)glycinamide. The latter compound interacts with formic acid, through an ATP driven phosphoribosylglycinamide formyltransferase 2 resulting in a phosphate, an ADP, a hydrogen ion and a 5-phosphoribosyl-N-formylglycinamide. The latter compound interacts with L-glutamine, and water through an ATP-driven phosphoribosylformylglycinamide synthetase resulting in a release of a phosphate, an ADP, a hydrogen ion, a L-glutamic acid and a 2-(formamido)-N1-(5-phospho-D-ribosyl)acetamidine. The latter compound interacts with an ATP driven phosphoribosylformylglycinamide cyclo-ligase resulting in a release of ADP, a phosphate, a hydrogen ion and a 5-aminoimidazole ribonucleotide. The latter compound interacts with a hydrogen carbonate through an ATP driven N5-carboxyaminoimidazole ribonucleotide synthetase resulting in a release of a phosphate, an ADP, a hydrogen ion and a N5-carboxyaminoimidazole ribonucleotide.The latter compound then interacts with a N5-carboxyaminoimidazole ribonucleotide mutase resulting in a 5-amino-1-(5-phospho-D-ribosyl)imidazole-4-carboxylate. This compound interacts with an L-aspartic acid through an ATP driven phosphoribosylaminoimidazole-succinocarboxamide synthase resulting in a phosphate, an ADP, a hydrogen ion and a SAICAR. SAICAR interacts with an adenylosuccinate lyase resulting in a fumaric acid and an AICAR. AICAR interacts with a formyltetrahydrofolate through a AICAR transformylase / IMP cyclohydrolase resulting in a release of a tetrahydropterol mono-l-glutamate and a FAICAR. The latter compound, FAICAR, interacts in a reversible reaction through a AICAR transformylase / IMP cyclohydrolase resulting in a release of water and Inosinic acid. Inosinic acid can be metabolized to produce dGTP and dATP three different methods each. dGTP: Inosinic acid, water and NAD are processed by IMP dehydrogenase resulting in a release of NADH, a hydrogen ion and Xanthylic acid. Xanthylic acid interacts with L-glutamine, and water through an ATP driven GMP synthetase resulting in pyrophosphate, AMP, L-glutamic acid, a hydrogen ion and Guanosine monophosphate. The latter compound is the phosphorylated by reacting with an ATP driven guanylate kinase resulting in a release of ADP and a Gaunosine diphosphate. Guanosine diphosphate can be metabolized in three different ways: 1.-Guanosine diphosphate is phosphorylated by an ATP-driven nucleoside diphosphate kinase resulting in an ADP and a Guanosine triphosphate. This compound interacts with a reduced flavodoxin protein through a ribonucleoside-triphosphate reductase resulting in a oxidized flavodoxin a water moleculer and a dGTP 2.-Guanosine diphosphate interacts with a reduced NrdH glutaredoxin-like proteins through a ribonucleoside-diphosphate reductase 2 resulting in the release of an oxidized NrdH glutaredoxin-like protein, a water molecule and a dGDP. The dGDP is then phosphorylated by interacting with an ATP-driven nucleoside diphosphate kinase resulting in an ADP and dGTP. 3.-Guanosine diphosphate interacts with a reduced thioredoxin ribonucleoside diphosphate reductase 1 resulting in a release of a water molecule, an oxidized thioredoxin and a dGDP. The dGDP is then phosphorylated by interacting with an ATP-driven nucleoside diphosphate kinase resulting in an ADP and dGTP. dATP: Inosinic acid interacts with L-aspartic acid through an GTP driven adenylosuccinate synthase results in the release of GDP, a hydrogen ion, a phosphate and N(6)-(1,2-dicarboxyethyl)AMP. The latter compound is then cleaved by a adenylosuccinate lyase resulting in a fumaric acid and an Adenosine monophosphate. This compound is then phosphorylated by an adenylate kinase resulting in the release of ATP and an adenosine diphosphate. Adenosine diphosphate can be metabolized in three different ways: 1.-Adenosine diphosphate is involved in a reversible reaction by interacting with a hydrogen ion and a phosphate through a ATP synthase / thiamin triphosphate synthase resulting in a hydrogen ion, a water molecule and an Adenosine triphosphate. The adenosine triphosphate interacts with a reduced flavodoxin through a ribonucleoside-triphosphate reductase resulting in an oxidized flavodoxin, a water molecule and a dATP 2.- Adenosine diphosphate interacts with an reduced thioredoxin through a ribonucleoside diphosphate reductase 1 resulting in a release of a water molecule, a oxidized thioredoxin and a dADP. The dADP is then phosphorylated by a nucleoside diphosphate kinase resulting in the release of ADP and a dATP 3.- Adenosine diphosphate interacts with an reduced NrdH glutaredoxin-like protein through a ribonucleoside diphosphate reductase 2 resulting in a release of a water molecule, a oxidized glutaredoxin-like protein and a dADP. The dADP is then phosphorylated by a nucleoside diphosphate kinase resulting in the release of ADP and a dATP

## References
PMID 6277938, PMID 3040734, PMID 7037784, PMID 2687276, PMID 2182115